A KEGG organism pathway
Organism: Marinivivus vitaminiproducens (Prokaryotes > Bacteria > Alphaproteobacteria > Marinivivus)
Projected from a reference pathway through KEGG orthologs, so not all of it need apply to this organism.
Only part of this genome's gene assignments is listed here.

## Reactions
* dTMP => dTDP. ATP + dTMP <=> ADP + dTDP (R02094, EC 2.7.4.9). Catalysed by dTMP kinase: tmk (P4R82_06900).
* Xanthosine 5'-phosphate => GMP. ATP + Xanthosine 5'-phosphate + Ammonia <=> AMP + Diphosphate + GMP (R01230, EC 6.3.5.2). Catalysed by GMP synthase (glutamine-hydrolysing): guaA (P4R82_04220).
* Xanthosine 5'-phosphate => GMP. ATP + Xanthosine 5'-phosphate + L-Glutamine + H2O <=> AMP + Diphosphate + GMP + L-Glutamate (R01231, EC 6.3.5.2). Catalysed by GMP synthase (glutamine-hydrolysing): guaA.
* dUMP => dUDP. ATP + dUMP <=> ADP + dUDP (R02098, EC 2.7.4.9). Catalysed by dTMP kinase: tmk.
* dCTP => dUTP. dCTP + H2O <=> dUTP + Ammonia (R02325, EC 3.5.4.13). Catalysed by dCTP deaminase: dcd (P4R82_08060).
* dTTP => dTMP. dTTP + H2O <=> dTMP + Diphosphate (R11323, EC 3.6.1.9). Catalysed by nucleoside triphosphate diphosphatase: mazG (P4R82_16115).
* ATP => AMP. ATP + H2O <=> AMP + Diphosphate (R00087, EC 3.6.1.9). Catalysed by nucleoside triphosphate diphosphatase: mazG.
* GTP => GMP. GTP + H2O <=> GMP + Diphosphate (R00426, EC 3.6.1.9). Catalysed by nucleoside triphosphate diphosphatase: mazG.
* UTP => UMP. UTP + H2O <=> UMP + Diphosphate (R00662, EC 3.6.1.9). Catalysed by nucleoside triphosphate diphosphatase: mazG.
* CTP => CMP. CTP + H2O <=> CMP + Diphosphate (R00515, EC 3.6.1.9). Catalysed by nucleoside triphosphate diphosphatase: mazG.

The pathway described above: Nucleotide metabolism - Marinivivus vitaminiproducens
KEGG pathway mvp01232
Class: Pathway map
